One subsystem of iteration3_140601_iDM2014 (dmccloskey/SBaaS), a genome-scale metabolic model of Escherichia coli str. K-12 substr. MG1655: 35 reactions and 51 genes.

reaction | equation | compartment | EC | gene rule | PMID
ATP synthase (four protons for one ATP) (periplasm) | Phosphate [cytoplasm] + ADP [cytoplasm] + 4 H+ [periplasm] → 3 H+ [cytoplasm] + H2O [cytoplasm] + ATP [cytoplasm] | several | 3.6.3.14 | ((atpF and atpE and atpB) and (atpC and atpD and atpG and atpA and atpH) and atpI) or ((atpF and atpE and atpB) and (atpC and atpD and atpG and atpA and atpH)) | -
cytochrome oxidase bd (ubiquinol-8: 2 protons) (periplasm) | Ubiquinol-8 [cytoplasm] + 2 H+ [cytoplasm] + 0.5 O2 [cytoplasm] → Ubiquinone-8 [cytoplasm] + H2O [cytoplasm] + 2 H+ [periplasm] | several | - | (appC and appB) or (cydA and cydB) | -
cytochrome oxidase bo3 (ubiquinol-8: 4 protons) (periplasm) | Ubiquinol-8 [cytoplasm] + 0.5 O2 [cytoplasm] + 4 H+ [cytoplasm] → Ubiquinone-8 [cytoplasm] + H2O [cytoplasm] + 4 H+ [periplasm] | several | - | cyoD and cyoC and cyoB and cyoA | -
glycerol-3-phosphate dehydrogenase (ubiquinone-8) | Ubiquinone-8 + Glycerol 3-phosphate → Dihydroxyacetone phosphate + Ubiquinol-8 | cytoplasm | - | (glpA and glpB and glpC) or glpD | -
glycerol-3-phosphate dehydrogenase (demethylmenaquinone-8) | 2-Demethylmenaquinone 8 + Glycerol 3-phosphate → Dihydroxyacetone phosphate + 2-Demethylmenaquinol 8 | cytoplasm | 1.1.99.5 | glpA and glpB and glpC | -
D-lactate dehydrogenase | D-Lactate + Ubiquinone-8 → Pyruvate + Ubiquinol-8 | cytoplasm | - | dld | -
pyruvate oxidase | Pyruvate + Ubiquinone-8 + H2O → CO2 + Ubiquinol-8 + Acetate | cytoplasm | - | poxB | -
NADH dehydrogenase (ubiquinone-8 & 3 protons) (periplasm) | NADH [cytoplasm] + Ubiquinone-8 [cytoplasm] + 4 H+ [cytoplasm] → Ubiquinol-8 [cytoplasm] + NAD+ [cytoplasm] + 3 H+ [periplasm] | several | 1.6.5.3 | nuoN and nuoM and nuoL and nuoK and nuoJ and nuoI and nuoH and nuoG and nuoF and nuoE and nuoC and nuoB and nuoA | -
NADH dehydrogenase (demethylmenaquinone-8 & 3 protons) (periplasm) | NADH [cytoplasm] + 2-Demethylmenaquinone 8 [cytoplasm] + 4 H+ [cytoplasm] → 2-Demethylmenaquinol 8 [cytoplasm] + NAD+ [cytoplasm] + 3 H+ [periplasm] | several | 1.6.5.3 | nuoN and nuoM and nuoL and nuoK and nuoJ and nuoI and nuoH and nuoG and nuoF and nuoE and nuoC and nuoB and nuoA | -
NADH dehydrogenase (ubiquinone-8 ) | NADH + Ubiquinone-8 + H+ → Ubiquinol-8 + NAD+ | cytoplasm | - | ndh | -
NADH dehydrogenase (demethylmenaquinone-8 & 0 protons) | NADH + 2-Demethylmenaquinone 8 + H+ → 2-Demethylmenaquinol 8 + NAD+ | cytoplasm | - | ndh | -
NADPH Quinone Reductase (Ubiquinone-8) | Ubiquinone-8 + H+ + NADPH → Ubiquinol-8 + NADP+ | cytoplasm | - | mdaB | -
NADPH Quinone Reductase (2-Demethylmenaquinone-8) | 2-Demethylmenaquinone 8 + NADPH + H+ → 2-Demethylmenaquinol 8 + NADP+ | cytoplasm | - | mdaB | -
NAD transhydrogenase | NAD+ + NADPH → NADH + NADP+ | cytoplasm | 1.6.1.1, 1.6.1.2, 1.6.1.3 | sthA or (pntB and pntA) | -
polyphosphate kinase | Diphosphate + ATP → ADP + Inorganic triphosphate | cytoplasm | - | ppk | -
PPK2r_reverse | ADP + Inorganic triphosphate → Diphosphate + ATP | cytoplasm | - | ppk | -
polyphosphate kinase | Phosphate + ATP → Diphosphate + ADP | cytoplasm | - | ppk | -
succinate dehydrogenase (irreversible) | Ubiquinone-8 + Succinate → Ubiquinol-8 + Fumarate | cytoplasm | - | sdhC and sdhD and sdhA and sdhB | -
NAD(P) transhydrogenase (periplasm) | NADH [cytoplasm] + NADP+ [cytoplasm] + 2 H+ [periplasm] → NAD+ [cytoplasm] + NADPH [cytoplasm] + 2 H+ [cytoplasm] | several | 1.6.1.1 | pntB and pntA | -
thioredoxin reductase (NADPH) | Oxidized thioredoxin + NADPH + H+ → Reduced thioredoxin + NADP+ | cytoplasm | 1.6.4.5, 1.8.1.9 | (trxA and trxB) or (trxB and trxC) | -
ATPS4rpp_reverse | H2O [cytoplasm] + ATP [cytoplasm] + 3 H+ [cytoplasm] → 4 H+ [periplasm] + Phosphate [cytoplasm] + ADP [cytoplasm] | several | - | ((atpF and atpE and atpB) and (atpC and atpD and atpG and atpA and atpH) and atpI) or ((atpF and atpE and atpB) and (atpC and atpD and atpG and atpA and atpH)) | -
PPKr_reverse | Diphosphate + ADP → Phosphate + ATP | cytoplasm | - | ppk | -
gamma-butyrobetainyl-CoA: carnitine CoA transferase | L-Carnitine + gamma-butyrobetainyl-CoA → gamma-butyrobetaine + L-Carnitinyl-CoA | cytoplasm | 2.8.3.21 | caiB | -
carnitine-CoA racemase | L-Carnitinyl-CoA → D-carnitinyl-CoA | cytoplasm | 5.1.1 | caiD | -
CRNCAR_reverse | D-carnitinyl-CoA → L-Carnitinyl-CoA | cytoplasm | - | caiD | -
Carnityl-CoA dehydratse | L-Carnitinyl-CoA → H2O + crotonobetainyl-CoA | cytoplasm | 4.2.1.149 | caiD | -
crotonobetainyl-CoA: carnitine CoA transferase | L-Carnitine + crotonobetainyl-CoA → crotonobetaine + L-Carnitinyl-CoA | cytoplasm | 2.8.3.21 | caiB | -
CRNBTCT_reverse | gamma-butyrobetaine + L-Carnitinyl-CoA → L-Carnitine + gamma-butyrobetainyl-CoA | cytoplasm | - | caiB | -
CRNCBCT_reverse | crotonobetaine + L-Carnitinyl-CoA → L-Carnitine + crotonobetainyl-CoA | cytoplasm | - | caiB | -
CRNCDH_reverse | H2O + crotonobetainyl-CoA → L-Carnitinyl-CoA | cytoplasm | - | caiD | -
cytochrome oxidase bd (menaquinol-8: 2 protons) (periplasm) | Menaquinol 8 [cytoplasm] + 2 H+ [cytoplasm] + 0.5 O2 [cytoplasm] → H2O [cytoplasm] + Menaquinone 8 [cytoplasm] + 2 H+ [periplasm] | several | - | appC and appB | -
glycerol-3-phosphate dehydrogenase (menaquinone-8) | Menaquinone 8 + Glycerol 3-phosphate → Dihydroxyacetone phosphate + Menaquinol 8 | cytoplasm | - | glpA and glpB and glpC | -
NADH dehydrogenase (menaquinone-8 & 0 protons) | NADH + Menaquinone 8 + H+ → Menaquinol 8 + NAD+ | cytoplasm | - | ndh | -
NADH dehydrogenase (menaquinone-8 & 3 protons) (periplasm) | NADH [cytoplasm] + Menaquinone 8 [cytoplasm] + 4 H+ [cytoplasm] → 3 H+ [periplasm] + Menaquinol 8 [cytoplasm] + NAD+ [cytoplasm] | several | 1.6.5.3 | nuoN and nuoM and nuoL and nuoK and nuoJ and nuoI and nuoH and nuoG and nuoF and nuoE and nuoC and nuoB and nuoA | -
NADPH Quinone Reductase (Menaquinone-8) | Menaquinone 8 + NADPH + H+ → Menaquinol 8 + NADP+ | cytoplasm | - | mdaB | -

Subsystem: Oxidative Phosphorylation